One subsystem of bin3.mdl (vicru93/Community-scale-metabolic-modelling-in-AD), a genome-scale metabolic model of an organism or community that the file does not name: 8 reactions and 9 genes.
The model file names no subsystems; reactions are grouped by the subsystem or pathway that their identifiers have in BiGG, VMH, KEGG or MetaCyc, so a group may be only a fragment of its pathway.

- NADP + 5-10-Methylenetetrahydrofolate ⇌ NADPH + 5-10-Methenyltetrahydrofolate in the cytosol. 5,10-methylenetetrahydrofolate:NADP+ oxidoreductase (EC 1.5.1.5), encoded by bin3.fa_assembly.RAST.CDS.1615.
- H2O + 5-10-Methenyltetrahydrofolate ⇌ H+ + 10-Formyltetrahydrofolate in the cytosol. 5,10-Methenyltetrahydrofolate 5-hydrolase(decyclizing) (EC 3.5.4.9), encoded by bin3.fa_assembly.RAST.CDS.1615.
- 2 H+ + Tetrahydrofolate + N-Formyl-GAR ⇌ H2O + 5-10-Methenyltetrahydrofolate + GAR in the cytosol. rxn03005 (EC 2.1.2.2), encoded by bin3.fa_assembly.RAST.CDS.709_mRNA and bin3.fa_assembly.RAST.CDS.1698 and bin3.fa_assembly.RAST.CDS.709 and bin3.fa_assembly.RAST.CDS.1698_mRNA.
- H2O + 5-10-Methenyltetrahydrofolate ⇌ H+ + 5-Formyltetrahydrofolate in the cytosol. S-Aminomethyldihydrolipoylprotein:(6S)-tetrahydrofolate aminomethyltransferase (ammonia-forming) (EC 2.1.2.10), encoded by bin3.fa_assembly.RAST.CDS.164 and bin3.fa_assembly.RAST.CDS.164_mRNA.
- NADH + H+ + 5-10-Methylenetetrahydrofolate → NAD + 5-Methyltetrahydrofolate in the cytosol. 5-methyltetrahydrofolate:NAD+ oxidoreductase (EC 1.5.1.20), no gene assigned.
- Folate + NADPH + H+ → Dihydrofolate + NADP in the cytosol. Dihydrofolate:NADP+ oxidoreductase (EC 1.5.1.3), no gene assigned.
- NADPH + H+ + Dihydrofolate → NADP + Tetrahydrofolate in the cytosol. 5,6,7,8-Tetrahydrofolate:NADP+ oxidoreductase (EC 1.5.1.3), no gene assigned.
- ATP + Formate + Tetrahydrofolate → ADP + Phosphate + 10-Formyltetrahydrofolate in the cytosol. Formate:tetrahydrofolate ligase (ADP-forming) (EC 6.3.4.3), encoded by bin3.fa_assembly.RAST.CDS.1340_mRNA and bin3.fa_assembly.RAST.CDS.1340.

Subsystem: One carbon pool by folate